One subsystem of model_updatedBiggDatabase (BioSystemsUM/bit-analysis), a genome-scale metabolic model of an organism or community that the file does not name: 94 reactions and 69 genes.
The model file names no subsystems; reactions are grouped by the subsystem or pathway that their identifiers have in BiGG, VMH, KEGG or MetaCyc, so a group may be only a fragment of its pathway.

reaction | equation | compartment | EC | gene rule | PMID
atp c+h2o c+pa180 c→adp c+h c+pi c+pa180 p | atp c ATP C10H12N5O13P3 [cytosol] + h2o c H2O H2O [cytosol] + pa180 c 1,2-dioctadecanoyl-sn-glycerol 3-phosphate [cytosol] => pi c Phosphate [cytosol] + adp c ADP C10H12N5O10P2 [cytosol] + h c H+ [cytosol] + pa180 p 1,2-dioctadecanoyl-sn-glycerol 3-phosphate [periplasm] | several | - | NP_215789 | -
4.0h c+o2 c+2.0pqh2 um→2.0h2o c+4.0h u+2.0pq um | 4 h c H+ [cytosol] + 2 pqh2 um Plastoquinol [thylakoid membrane] + o2 c O2 O2 [cytosol] => 4 h u H+ [thylakoid] + 2 h2o c H2O H2O [cytosol] + 2 pq um Plastoquinone [thylakoid membrane] | several | - | YP_177824 and NP_216138 | -
arg L c+h2o c+pq um→nh4 c+5g2oxpt c+pqh2 um | arg L c L-Arginine [cytosol] + h2o c H2O H2O [cytosol] + pq um Plastoquinone [thylakoid membrane] => 5g2oxpt c 2-Oxoarginine [cytosol] + pqh2 um Plastoquinol [thylakoid membrane] + nh4 c Ammonium [cytosol] | several | - | NP_217686 | -
nh4 p⇌nh4 c | nh4 p Ammonium [periplasm] <=> nh4 c Ammonium [cytosol] | several | - | NP_217436 | -
dhor S c+pq um→orot c+pqh2 um | dhor S c (S)-Dihydroorotate [cytosol] + pq um Plastoquinone [thylakoid membrane] => pqh2 um Plastoquinol [thylakoid membrane] + orot c Orotate C5H3N2O4 [cytosol] | several | - | NP_216655 | -
h c+nadh c+pq um→nad c+pqh2 um | h c H+ [cytosol] + nadh c Nicotinamide adenine dinucleotide - reduced [cytosol] + pq um Plastoquinone [thylakoid membrane] => nad c Nicotinamide adenine dinucleotide [cytosol] + pqh2 um Plastoquinol [thylakoid membrane] | several | - | NP_214906 or NP_216370 | -
h c+nadh c+pq cm→nad c+pqh2 cm | h c H+ [cytosol] + nadh c Nicotinamide adenine dinucleotide - reduced [cytosol] + pq cm Plastoquinone [cytosolic membrane] => pqh2 cm Plastoquinol [cytosolic membrane] + nad c Nicotinamide adenine dinucleotide [cytosol] | several | - | NP_214906 or NP_216370 | -
4.0h c+o2 c+2.0pqh2 cm→2.0h2o c+4.0h p+2.0pq cm | 4 h c H+ [cytosol] + 2 pqh2 cm Plastoquinol [cytosolic membrane] + o2 c O2 O2 [cytosol] => 4 h p H+ [periplasm] + 2 pq cm Plastoquinone [cytosolic membrane] + 2 h2o c H2O H2O [cytosol] | several | - | YP_177824 and NP_216138 | -
atp c+coa c+h p+ocdcea p→amp c+h c+odecoa c+ppi c | ocdcea p Octadecenoate (n-C18:1) [periplasm] + h p H+ [periplasm] + atp c ATP C10H12N5O13P3 [cytosol] + coa c Coenzyme A [cytosol] => amp c AMP C10H12N5O7P [cytosol] + h c H+ [cytosol] + ppi c Diphosphate [cytosol] + odecoa c Octadecenoyl-CoA (n-C18:1CoA) [cytosol] | several | - | NP_214633 or NP_215722 or NP_214728 or NP_218023 or NP_216266 or YP_177983 or NP_214784 or NP_216900 or NP_215574 or NP_216703 or NP_215065 or NP_218078 or NP_214680 or NP_214613 or NP_215943 or NP_217021 or NP_217605 | -
h c+nadh c+pq y→nad c+pqh2 y | h c H+ [cytosol] + nadh c Nicotinamide adenine dinucleotide - reduced [cytosol] + pq y Plastoquinone [cytochrome complex] => nad c Nicotinamide adenine dinucleotide [cytosol] + pqh2 y Plastoquinol [cytochrome complex] | several | - | NP_214906 or NP_216370 | -
4.0h c+o2 c+2.0pqh2 y→2.0h2o c+4.0h p+2.0pq y | 4 h c H+ [cytosol] + o2 c O2 O2 [cytosol] + 2 pqh2 y Plastoquinol [cytochrome complex] => 4 h p H+ [periplasm] + 2 pq y Plastoquinone [cytochrome complex] + 2 h2o c H2O H2O [cytosol] | several | - | YP_177824 and NP_216138 | -
atp c+coa c+h p+hdcea p→amp c+h c+hdcoa c+ppi c | hdcea p Hexadecenoate (n-C16:1) [periplasm] + h p H+ [periplasm] + atp c ATP C10H12N5O13P3 [cytosol] + coa c Coenzyme A [cytosol] => amp c AMP C10H12N5O7P [cytosol] + h c H+ [cytosol] + ppi c Diphosphate [cytosol] + hdcoa c Hexadecenoyl-CoA (n-C16:1CoA) [cytosol] | several | - | NP_214633 or NP_215722 or NP_214728 or NP_218023 or NP_216266 or YP_177983 or NP_214784 or NP_216900 or NP_215574 or NP_216703 or NP_215065 or NP_218078 or NP_214680 or NP_214613 or NP_215943 or NP_217021 or NP_217605 | -
4.0h c+o2 c+2.0pqh2 u→2.0pq u+4.0h l+2.0h2o l | 4 h c H+ [cytosol] + 2 pqh2 u Plastoquinol [thylakoid] + o2 c O2 O2 [cytosol] => 4 h l H+ [lysosome] + 2 h2o l H2O H2O [lysosome] + 2 pq u Plastoquinone [thylakoid] | several | - | YP_177824 and NP_216138 | -
arg L c+h2o c+pq u→h c+nh3 c+pqh2 u+5g2op c | arg L c L-Arginine [cytosol] + h2o c H2O H2O [cytosol] + pq u Plastoquinone [thylakoid] => 5g2op c 5-Guanidino-2-oxopentanoate [cytosol] + h c H+ [cytosol] + pqh2 u Plastoquinol [thylakoid] + nh3 c Ammonia [cytosol] | several | - | NP_217686 | -
h p+pi p⇌h c+pi c | h p H+ [periplasm] + pi p Phosphate [periplasm] <=> pi c Phosphate [cytosol] + h c H+ [cytosol] | several | - | NP_215059 | -
h c+nadh c+pq u→nad c+pqh2 u | h c H+ [cytosol] + nadh c Nicotinamide adenine dinucleotide - reduced [cytosol] + pq u Plastoquinone [thylakoid] => nad c Nicotinamide adenine dinucleotide [cytosol] + pqh2 u Plastoquinol [thylakoid] | several | - | NP_214906 or NP_216370 | -
h p+mg2 p⇌h c+mg2 c | mg2 p Magnesium [periplasm] + h p H+ [periplasm] <=> mg2 c Magnesium [cytosol] + h c H+ [cytosol] | several | - | NP_215755 | -
h p+aso4 p⇌aso4 c+h c | h p H+ [periplasm] + aso4 p Arsenate [periplasm] <=> h c H+ [cytosol] + aso4 c Arsenate [cytosol] | several | - | NP_215059 | -
glyc3p c+pq u→dhap c+pqh2 u | glyc3p c Glycerol 3-phosphate [cytosol] + pq u Plastoquinone [thylakoid] => pqh2 u Plastoquinol [thylakoid] + dhap c Dihydroxyacetone phosphate [cytosol] | several | - | NP_217819 | -
glc D p+h p→glc D c+h c | glc D p D-Glucose [periplasm] + h p H+ [periplasm] => h c H+ [cytosol] + glc D c D-Glucose [cytosol] | several | - | NP_217848 | -
atp c+coa c+h p+ttdcea p→amp c+h c+ppi c+tdecoa c | ttdcea p Tetradecenoate (n-C14:1) [periplasm] + h p H+ [periplasm] + atp c ATP C10H12N5O13P3 [cytosol] + coa c Coenzyme A [cytosol] => amp c AMP C10H12N5O7P [cytosol] + tdecoa c Tetradecenoyl-CoA (n-C14:1CoA) [cytosol] + h c H+ [cytosol] + ppi c Diphosphate [cytosol] | several | - | NP_214633 or NP_215722 or NP_214728 or NP_218023 or NP_216266 or YP_177983 or NP_214784 or NP_216900 or NP_215574 or NP_216703 or NP_215065 or NP_218078 or NP_214680 or NP_214613 or NP_215943 or NP_217021 or NP_217605 | -
atp c+coa c+h p+ibt p→amp c+h c+ppi c+ibcoa c | h p H+ [periplasm] + atp c ATP C10H12N5O13P3 [cytosol] + ibt p Isobutyrate [periplasm] + coa c Coenzyme A [cytosol] => amp c AMP C10H12N5O7P [cytosol] + h c H+ [cytosol] + ibcoa c Isobutyryl-CoA [cytosol] + ppi c Diphosphate [cytosol] | several | - | NP_214633 or NP_215722 or NP_214728 or YP_177983 or NP_214784 or NP_216900 or NP_215574 or NP_215065 or NP_218078 or NP_214680 or NP_214613 or NP_215943 or NP_217021 or NP_217605 | -
atp c+coa c+h p+3mb p→amp c+h c+ppi c+ivcoa c | 3mb p 3-Methylbutanoic acid [periplasm] + h p H+ [periplasm] + atp c ATP C10H12N5O13P3 [cytosol] + coa c Coenzyme A [cytosol] => amp c AMP C10H12N5O7P [cytosol] + h c H+ [cytosol] + ppi c Diphosphate [cytosol] + ivcoa c Isovaleryl-CoA [cytosol] | several | - | NP_214633 or NP_215722 or NP_214728 or YP_177983 or NP_214784 or NP_216900 or NP_215574 or NP_215065 or NP_218078 or NP_214680 or NP_214613 or NP_215943 or NP_217021 or NP_217605 | -
atp c+coa c+but p+h p→amp c+btcoa c+h c+ppi c | h p H+ [periplasm] + but p Butyrate (n-C4:0) [periplasm] + atp c ATP C10H12N5O13P3 [cytosol] + coa c Coenzyme A [cytosol] => amp c AMP C10H12N5O7P [cytosol] + h c H+ [cytosol] + ppi c Diphosphate [cytosol] + btcoa c Butanoyl-CoA [cytosol] | several | - | NP_214633 or NP_215722 or NP_214728 or YP_177983 or NP_214784 or NP_216900 or NP_215574 or NP_215065 or NP_218078 or NP_214680 or NP_214613 or NP_215943 or NP_217021 or NP_217605 | -
atp c+coa c+h p+octa p→amp c+h c+occoa c+ppi c | h p H+ [periplasm] + atp c ATP C10H12N5O13P3 [cytosol] + coa c Coenzyme A [cytosol] + octa p Octanoate (n-C8:0) [periplasm] => amp c AMP C10H12N5O7P [cytosol] + h c H+ [cytosol] + occoa c Octanoyl-CoA (n-C8:0CoA) [cytosol] + ppi c Diphosphate [cytosol] | several | - | NP_214633 or NP_215722 or NP_214728 or NP_218023 or NP_216266 or YP_177983 or NP_214784 or NP_216900 or NP_215574 or NP_216703 or NP_215065 or NP_218078 or NP_214680 or NP_214613 or NP_215943 or NP_217021 or NP_217605 | -
atp c+coa c+ddca p+h p→amp c+ddcacoa c+h c+ppi c | ddca p Dodecanoate (n-C12:0) [periplasm] + h p H+ [periplasm] + atp c ATP C10H12N5O13P3 [cytosol] + coa c Coenzyme A [cytosol] => amp c AMP C10H12N5O7P [cytosol] + ddcacoa c Dodecanoyl-CoA (n-C12:0CoA) [cytosol] + h c H+ [cytosol] + ppi c Diphosphate [cytosol] | several | - | NP_214633 or NP_215722 or NP_214728 or NP_218023 or NP_216266 or YP_177983 or NP_214784 or NP_216900 or NP_215574 or NP_216703 or NP_215065 or NP_218078 or NP_214680 or NP_214613 or NP_215943 or NP_217021 or NP_217605 | -
atp c+coa c+h p+hdca p→amp c+h c+pmtcoa c+ppi c | h p H+ [periplasm] + hdca p Hexadecanoate (n-C16:0) [periplasm] + atp c ATP C10H12N5O13P3 [cytosol] + coa c Coenzyme A [cytosol] => amp c AMP C10H12N5O7P [cytosol] + h c H+ [cytosol] + ppi c Diphosphate [cytosol] + pmtcoa c Palmitoyl-CoA (n-C16:0CoA) [cytosol] | several | - | NP_214633 or NP_215722 or NP_214728 or NP_218023 or NP_216266 or YP_177983 or NP_214784 or NP_216900 or NP_215574 or NP_216703 or NP_215065 or NP_218078 or NP_214680 or NP_214613 or NP_215943 or NP_217021 or NP_217605 | -
h p+nh4 p→h c+nh4 c | nh4 p Ammonium [periplasm] + h p H+ [periplasm] => h c H+ [cytosol] + nh4 c Ammonium [cytosol] | several | - | NP_217436 | -
atp c+coa c+h p+pta p→amp c+h c+ppi c+ptcoa c | pta p Pentanoate [periplasm] + h p H+ [periplasm] + atp c ATP C10H12N5O13P3 [cytosol] + coa c Coenzyme A [cytosol] => amp c AMP C10H12N5O7P [cytosol] + h c H+ [cytosol] + ppi c Diphosphate [cytosol] + ptcoa c Pentanoyl-CoA [cytosol] | several | - | NP_214633 or NP_215722 or NP_214728 or YP_177983 or NP_214784 or NP_216900 or NP_215574 or NP_215065 or NP_218078 or NP_214680 or NP_214613 or NP_215943 or NP_217021 or NP_217605 | -
atp c+coa c+h p+hxa p→amp c+h c+hxcoa c+ppi c | hxa p Hexanoate (n-C6:0) [periplasm] + h p H+ [periplasm] + atp c ATP C10H12N5O13P3 [cytosol] + coa c Coenzyme A [cytosol] => amp c AMP C10H12N5O7P [cytosol] + h c H+ [cytosol] + hxcoa c Hexanoyl-CoA (n-C6:0CoA) [cytosol] + ppi c Diphosphate [cytosol] | several | - | NP_214633 or NP_215722 or NP_214728 or NP_218023 or NP_216266 or YP_177983 or NP_214784 or NP_216900 or NP_215574 or NP_216703 or NP_215065 or NP_218078 or NP_214680 or NP_214613 or NP_215943 or NP_217021 or NP_217605 | -
atp c+coa c+dca p+h p→amp c+dcacoa c+h c+ppi c | dca p Decanoate (n-C10:0) [periplasm] + h p H+ [periplasm] + atp c ATP C10H12N5O13P3 [cytosol] + coa c Coenzyme A [cytosol] => amp c AMP C10H12N5O7P [cytosol] + h c H+ [cytosol] + ppi c Diphosphate [cytosol] + dcacoa c Decanoyl-CoA (n-C10:0CoA) [cytosol] | several | - | NP_214633 or NP_215722 or NP_214728 or NP_218023 or NP_216266 or YP_177983 or NP_214784 or NP_216900 or NP_215574 or NP_216703 or NP_215065 or NP_218078 or NP_214680 or NP_214613 or NP_215943 or NP_217021 or NP_217605 | -
atp c+coa c+h p+ocdca p→amp c+h c+ppi c+stcoa c | h p H+ [periplasm] + ocdca p Octadecanoate (n-C18:0) [periplasm] + atp c ATP C10H12N5O13P3 [cytosol] + coa c Coenzyme A [cytosol] => amp c AMP C10H12N5O7P [cytosol] + h c H+ [cytosol] + ppi c Diphosphate [cytosol] + stcoa c Stearoyl-CoA (n-C18:0CoA) [cytosol] | several | - | NP_214633 or NP_215722 or NP_214728 or NP_218023 or NP_216266 or YP_177983 or NP_214784 or NP_216900 or NP_215574 or NP_216703 or NP_215065 or NP_218078 or NP_214680 or NP_214613 or NP_215943 or NP_217021 or NP_217605 | -
atp c+coa c+h p+ttdca p→amp c+h c+ppi c+tdcoa c | ttdca p Tetradecanoate (n-C14:0) [periplasm] + h p H+ [periplasm] + atp c ATP C10H12N5O13P3 [cytosol] + coa c Coenzyme A [cytosol] => amp c AMP C10H12N5O7P [cytosol] + h c H+ [cytosol] + ppi c Diphosphate [cytosol] + tdcoa c Tetradecanoyl-CoA (n-C14:0CoA) [cytosol] | several | - | NP_214633 or NP_215722 or NP_214728 or NP_218023 or NP_216266 or YP_177983 or NP_214784 or NP_216900 or NP_215574 or NP_216703 or NP_215065 or NP_218078 or NP_214680 or NP_214613 or NP_215943 or NP_217021 or NP_217605 | -
fru p+h p→fru c+h c | fru p D-Fructose [periplasm] + h p H+ [periplasm] => fru c D-Fructose [cytosol] + h c H+ [cytosol] | several | - | NP_217848 | -
arg L c+h2o c+pq y→h c+nh3 c+5g2op c+pqh2 y | arg L c L-Arginine [cytosol] + pq y Plastoquinone [cytochrome complex] + h2o c H2O H2O [cytosol] => 5g2op c 5-Guanidino-2-oxopentanoate [cytosol] + h c H+ [cytosol] + nh3 c Ammonia [cytosol] + pqh2 y Plastoquinol [cytochrome complex] | several | - | NP_217686 | -
glyc3p c+pq y→dhap c+pqh2 y | glyc3p c Glycerol 3-phosphate [cytosol] + pq y Plastoquinone [cytochrome complex] => dhap c Dihydroxyacetone phosphate [cytosol] + pqh2 y Plastoquinol [cytochrome complex] | several | - | NP_217819 | -
atp c+h2o c+pa181 c→adp c+h c+pi c+pa181 p | pa181 c 1,2-dioctadec-11-enoyl-sn-glycerol 3-phosphate [cytosol] + atp c ATP C10H12N5O13P3 [cytosol] + h2o c H2O H2O [cytosol] => pi c Phosphate [cytosol] + adp c ADP C10H12N5O10P2 [cytosol] + h c H+ [cytosol] + pa181 p 1,2-dioctadec-11-enoyl-sn-glycerol 3-phosphate [periplasm] | several | - | NP_215789 | -
atp c+h2o c+hghhlipan c→adp c+h c+pi c+hghhlipan p | atp c ATP C10H12N5O13P3 [cytosol] + h2o c H2O H2O [cytosol] + hghhlipan c Heptosyl-glucosyl-heptosyl-heptosyl-kdo2-lipidA (glucosediamine) [cytosol] => pi c Phosphate [cytosol] + adp c ADP C10H12N5O10P2 [cytosol] + h c H+ [cytosol] + hghhlipan p Heptosyl-glucosyl-heptosyl-heptosyl-kdo2-lipidA (glucosediamine) [periplasm] | several | - | NP_215789 | -
atp c+h2o c+pgp141 c→adp c+h c+pi c+pgp141 p | pgp141 c Phosphatidylglycerophosphate (ditetradec-7-enoyl, n-C14:1) [cytosol] + atp c ATP C10H12N5O13P3 [cytosol] + h2o c H2O H2O [cytosol] => pi c Phosphate [cytosol] + adp c ADP C10H12N5O10P2 [cytosol] + h c H+ [cytosol] + pgp141 p Phosphatidylglycerophosphate (ditetradec-7-enoyl, n-C14:1) [periplasm] | several | - | NP_215789 | -
atp c+h2o c+pgp140 c→adp c+h c+pi c+pgp140 p | pgp140 c Phosphatidylglycerophosphate (ditetradecanoyl, n-C14:0) [cytosol] + atp c ATP C10H12N5O13P3 [cytosol] + h2o c H2O H2O [cytosol] => pi c Phosphate [cytosol] + adp c ADP C10H12N5O10P2 [cytosol] + h c H+ [cytosol] + pgp140 p Phosphatidylglycerophosphate (ditetradecanoyl, n-C14:0) [periplasm] | several | - | NP_215789 | -
pchlld c+photon650 e→pchlld exc c | pchlld c Protochlorophyllide [cytosol] + photon650 e Photon (640nm-660nm) [extracellular space] => pchlld exc c Excited protochlorophyllide [cytosol] | several | - | NP_214817 or NP_214953 or NP_216779 or NP_214582 | -
atp c+h2o c+zn2 c→adp c+h c+pi c+zn2 p | zn2 c Zinc [cytosol] + atp c ATP C10H12N5O13P3 [cytosol] + h2o c H2O H2O [cytosol] => pi c Phosphate [cytosol] + adp c ADP C10H12N5O10P2 [cytosol] + h c H+ [cytosol] + zn2 p Zinc [periplasm] | several | 3.6.3.5 | NP_217787 or NP_215985 or NP_214617 or NP_214606 or NP_218260 | -
pchlld c+photon430 e→pchlld exc c | photon430 e Photon (420nm-440nm) [extracellular space] + pchlld c Protochlorophyllide [cytosol] => pchlld exc c Excited protochlorophyllide [cytosol] | several | - | NP_214817 or NP_214953 or NP_216779 or NP_214582 | -
atp c+h2o c+pa160 c→adp c+h c+pi c+pa160 p | atp c ATP C10H12N5O13P3 [cytosol] + h2o c H2O H2O [cytosol] + pa160 c 1,2-dihexadecanoyl-sn-glycerol 3-phosphate [cytosol] => pi c Phosphate [cytosol] + adp c ADP C10H12N5O10P2 [cytosol] + h c H+ [cytosol] + pa160 p 1,2-dihexadecanoyl-sn-glycerol 3-phosphate [periplasm] | several | - | NP_215789 | -
atp c+h2o c+pgp120 c→adp c+h c+pi c+pgp120 p | pgp120 c Phosphatidylglycerophosphate (didodecanoyl, n-C12:0) [cytosol] + atp c ATP C10H12N5O13P3 [cytosol] + h2o c H2O H2O [cytosol] => pi c Phosphate [cytosol] + adp c ADP C10H12N5O10P2 [cytosol] + h c H+ [cytosol] + pgp120 p Phosphatidylglycerophosphate (didodecanoyl, n-C12:0) [periplasm] | several | - | NP_215789 | -
no2 c+no3 p→no3 c+no2 p | no3 p Nitrate [periplasm] + no2 c Nitrite [cytosol] => no2 p Nitrite [periplasm] + no3 c Nitrate [cytosol] | several | - | NP_216845 or NP_214781 or NP_214775 | -
atp c+h2o c+pi p→adp c+h c+2.0pi c | atp c ATP C10H12N5O13P3 [cytosol] + h2o c H2O H2O [cytosol] + pi p Phosphate [periplasm] => 2 pi c Phosphate [cytosol] + adp c ADP C10H12N5O10P2 [cytosol] + h c H+ [cytosol] | several | 3.6.3.27 | YP_177769 and NP_215451 and NP_215335 and YP_177768 and NP_215444 and NP_215448 and YP_177771 | -
atp c+h2o c+kdo2lipid4 c→adp c+h c+pi c+kdo2lipid4 p | kdo2lipid4 c KDO(2)-lipid IV(A) [cytosol] + atp c ATP C10H12N5O13P3 [cytosol] + h2o c H2O H2O [cytosol] => pi c Phosphate [cytosol] + adp c ADP C10H12N5O10P2 [cytosol] + h c H+ [cytosol] + kdo2lipid4 p KDO(2)-lipid IV(A) [periplasm] | several | - | NP_215789 | -
mg2 e⇌mg2 p | mg2 e Magnesium [extracellular space] <=> mg2 p Magnesium [periplasm] | several | - | NP_215755 | -
atp c+h2o c+mg2 p→adp c+h c+mg2 c+pi c | mg2 p Magnesium [periplasm] + atp c ATP C10H12N5O13P3 [cytosol] + h2o c H2O H2O [cytosol] => mg2 c Magnesium [cytosol] + pi c Phosphate [cytosol] + adp c ADP C10H12N5O10P2 [cytosol] + h c H+ [cytosol] | several | 3.6.3.2 | (NP_214876 and NP_216327) or NP_216513 or NP_214876 | -
atp c+h2o c+pa141 c→adp c+h c+pi c+pa141 p | pa141 c 1,2-ditetradec-7-enoyl-sn-glycerol 3-phosphate [cytosol] + atp c ATP C10H12N5O13P3 [cytosol] + h2o c H2O H2O [cytosol] => pi c Phosphate [cytosol] + adp c ADP C10H12N5O10P2 [cytosol] + h c H+ [cytosol] + pa141 p 1,2-ditetradec-7-enoyl-sn-glycerol 3-phosphate [periplasm] | several | - | NP_215789 | -
atp c+h2o c+pa140 c→adp c+h c+pi c+pa140 p | pa140 c 1,2-ditetradecanoyl-sn-glycerol 3-phosphate [cytosol] + atp c ATP C10H12N5O13P3 [cytosol] + h2o c H2O H2O [cytosol] => pi c Phosphate [cytosol] + adp c ADP C10H12N5O10P2 [cytosol] + h c H+ [cytosol] + pa140 p 1,2-ditetradecanoyl-sn-glycerol 3-phosphate [periplasm] | several | - | NP_215789 | -
atp c+h2o c+pg140 c→adp c+h c+pi c+pg140 p | atp c ATP C10H12N5O13P3 [cytosol] + h2o c H2O H2O [cytosol] + pg140 c Phosphatidylglycerol (ditetradecanoyl, n-C14:0) [cytosol] => pi c Phosphate [cytosol] + adp c ADP C10H12N5O10P2 [cytosol] + h c H+ [cytosol] + pg140 p Phosphatidylglycerol (ditetradecanoyl, n-C14:0) [periplasm] | several | - | NP_215789 | -
atp c+h2o c+pgp161 c→adp c+h c+pi c+pgp161 p | pgp161 c Phosphatidylglycerophosphate (dihexadec-9-enoyl, n-C16:1) [cytosol] + atp c ATP C10H12N5O13P3 [cytosol] + h2o c H2O H2O [cytosol] => pi c Phosphate [cytosol] + adp c ADP C10H12N5O10P2 [cytosol] + h c H+ [cytosol] + pgp161 p Phosphatidylglycerophosphate (dihexadec-9-enoyl, n-C16:1) [periplasm] | several | - | NP_215789 | -
atp c+h2o c+pe180 c→adp c+h c+pi c+pe180 p | pe180 c Phosphatidylethanolamine (dioctadecanoyl, n-C18:0) [cytosol] + atp c ATP C10H12N5O13P3 [cytosol] + h2o c H2O H2O [cytosol] => pi c Phosphate [cytosol] + adp c ADP C10H12N5O10P2 [cytosol] + pe180 p Phosphatidylethanolamine (dioctadecanoyl, n-C18:0) [periplasm] + h c H+ [cytosol] | several | - | NP_215789 | -
atp c+h2o c+pe181 c→adp c+h c+pi c+pe181 p | pe181 c Phosphatidylethanolamine (dioctadec-11-enoyl, n-C18:1) [cytosol] + atp c ATP C10H12N5O13P3 [cytosol] + h2o c H2O H2O [cytosol] => pi c Phosphate [cytosol] + adp c ADP C10H12N5O10P2 [cytosol] + h c H+ [cytosol] + pe181 p Phosphatidylethanolamine (dioctadec-11-enoyl, n-C18:1) [periplasm] | several | - | NP_215789 | -
atp c+h2o c+ps181 c→adp c+h c+pi c+ps181 p | ps181 c Phosphatidylserine (dioctadec-11-enoyl, n-C18:1) [cytosol] + atp c ATP C10H12N5O13P3 [cytosol] + h2o c H2O H2O [cytosol] => pi c Phosphate [cytosol] + adp c ADP C10H12N5O10P2 [cytosol] + h c H+ [cytosol] + ps181 p Phosphatidylserine (dioctadec-11-enoyl, n-C18:1) [periplasm] | several | - | NP_215789 | -
atp c+h2o c+ps180 c→adp c+h c+pi c+ps180 p | atp c ATP C10H12N5O13P3 [cytosol] + h2o c H2O H2O [cytosol] + ps180 c Phosphatidylserine (dioctadecanoyl, n-C18:0) [cytosol] => pi c Phosphate [cytosol] + adp c ADP C10H12N5O10P2 [cytosol] + ps180 p Phosphatidylserine (dioctadecanoyl, n-C18:0) [periplasm] + h c H+ [cytosol] | several | - | NP_215789 | -
atp c+h2o c+pa161 c→adp c+h c+pi c+pa161 p | pa161 c 1,2-dihexadec-9-enoyl-sn-glycerol 3-phosphate [cytosol] + atp c ATP C10H12N5O13P3 [cytosol] + h2o c H2O H2O [cytosol] => pi c Phosphate [cytosol] + adp c ADP C10H12N5O10P2 [cytosol] + h c H+ [cytosol] + pa161 p 1,2-dihexadec-9-enoyl-sn-glycerol 3-phosphate [periplasm] | several | - | NP_215789 | -
atp c+h2o c+lipa c→adp c+h c+pi c+lipa p | lipa c KDO(2)-lipid (A) [cytosol] + atp c ATP C10H12N5O13P3 [cytosol] + h2o c H2O H2O [cytosol] => pi c Phosphate [cytosol] + adp c ADP C10H12N5O10P2 [cytosol] + h c H+ [cytosol] + lipa p KDO(2)-lipid (A) [periplasm] | several | - | NP_215789 | -
so4 e⇌so4 p | so4 e Sulfate [extracellular space] <=> so4 p Sulfate [periplasm] | several | - | NP_216255 | -
atp c+h2o c+so4 p→adp c+h c+pi c+so4 c | so4 p Sulfate [periplasm] + atp c ATP C10H12N5O13P3 [cytosol] + h2o c H2O H2O [cytosol] => pi c Phosphate [cytosol] + adp c ADP C10H12N5O10P2 [cytosol] + h c H+ [cytosol] + so4 c Sulfate [cytosol] | several | 3.6.3.25 | YP_177879 and NP_216916 and NP_216915 and NP_216914 and NP_216374 and NP_217452 and NP_217348 | -
atp c+h2o c+ca2 p→adp c+ca2 c+h c+pi c | ca2 p Calcium [periplasm] + atp c ATP C10H12N5O13P3 [cytosol] + h2o c H2O H2O [cytosol] => pi c Phosphate [cytosol] + adp c ADP C10H12N5O10P2 [cytosol] + h c H+ [cytosol] + ca2 c Calcium [cytosol] | several | 3.6.3.8 | NP_215423 or NP_216513 | -
atp c+h2o c+pg181 c→adp c+h c+pi c+pg181 p | pg181 c Phosphatidylglycerol (dioctadec-11-enoyl, n-C18:1) [cytosol] + atp c ATP C10H12N5O13P3 [cytosol] + h2o c H2O H2O [cytosol] => pi c Phosphate [cytosol] + adp c ADP C10H12N5O10P2 [cytosol] + h c H+ [cytosol] + pg181 p Phosphatidylglycerol (dioctadec-11-enoyl, n-C18:1) [periplasm] | several | - | NP_215789 | -
atp c+h2o c+pg180 c→adp c+h c+pi c+pg180 p | pg180 c Phosphatidylglycerol (dioctadecanoyl, n-C18:0) [cytosol] + atp c ATP C10H12N5O13P3 [cytosol] + h2o c H2O H2O [cytosol] => pi c Phosphate [cytosol] + adp c ADP C10H12N5O10P2 [cytosol] + h c H+ [cytosol] + pg180 p Phosphatidylglycerol (dioctadecanoyl, n-C18:0) [periplasm] | several | - | NP_215789 | -
atp c+h2o c+pg160 c→adp c+h c+pi c+pg160 p | atp c ATP C10H12N5O13P3 [cytosol] + h2o c H2O H2O [cytosol] + pg160 c Phosphatidylglycerol (dihexadecanoyl, n-C16:0) [cytosol] => pi c Phosphate [cytosol] + adp c ADP C10H12N5O10P2 [cytosol] + h c H+ [cytosol] + pg160 p Phosphatidylglycerol (dihexadecanoyl, n-C16:0) [periplasm] | several | - | NP_215789 | -
atp c+h2o c+pg161 c→adp c+h c+pi c+pg161 p | pg161 c Phosphatidylglycerol (dihexadec-9-enoyl, n-C16:1) [cytosol] + atp c ATP C10H12N5O13P3 [cytosol] + h2o c H2O H2O [cytosol] => pi c Phosphate [cytosol] + adp c ADP C10H12N5O10P2 [cytosol] + pg161 p Phosphatidylglycerol (dihexadec-9-enoyl, n-C16:1) [periplasm] + h c H+ [cytosol] | several | - | NP_215789 | -
atp c+h2o c+ps161 c→adp c+h c+pi c+ps161 p | ps161 c Phosphatidylserine (dihexadec-9-enoyl, n-C16:1) [cytosol] + atp c ATP C10H12N5O13P3 [cytosol] + h2o c H2O H2O [cytosol] => pi c Phosphate [cytosol] + adp c ADP C10H12N5O10P2 [cytosol] + h c H+ [cytosol] + ps161 p Phosphatidylserine (dihexadec-9-enoyl, n-C16:1) [periplasm] | several | - | NP_215789 | -
atp c+h2o c+ps140 c→adp c+h c+pi c+ps140 p | ps140 c Phosphatidylserine (ditetradecanoyl, n-C14:0) [cytosol] + atp c ATP C10H12N5O13P3 [cytosol] + h2o c H2O H2O [cytosol] => pi c Phosphate [cytosol] + adp c ADP C10H12N5O10P2 [cytosol] + h c H+ [cytosol] + ps140 p Phosphatidylserine (ditetradecanoyl, n-C14:0) [periplasm] | several | - | NP_215789 | -
atp c+h2o c+ps141 c→adp c+h c+pi c+ps141 p | ps141 c Phosphatidylserine (ditetradec-7-enoyl, n-C14:1) [cytosol] + atp c ATP C10H12N5O13P3 [cytosol] + h2o c H2O H2O [cytosol] => pi c Phosphate [cytosol] + ps141 p Phosphatidylserine (ditetradec-7-enoyl, n-C14:1) [periplasm] + adp c ADP C10H12N5O10P2 [cytosol] + h c H+ [cytosol] | several | - | NP_215789 | -
atp c+h2o c+pe161 c→adp c+h c+pi c+pe161 p | pe161 c Phosphatidylethanolamine (dihexadec-9enoyl, n-C16:1) [cytosol] + atp c ATP C10H12N5O13P3 [cytosol] + h2o c H2O H2O [cytosol] => pi c Phosphate [cytosol] + adp c ADP C10H12N5O10P2 [cytosol] + h c H+ [cytosol] + pe161 p Phosphatidylethanolamine (dihexadec-9enoyl, n-C16:1) [periplasm] | several | - | NP_215789 | -
atp c+h2o c+pe140 c→adp c+h c+pi c+pe140 p | pe140 c Phosphatidylethanolamine (ditetradecanoyl, n-C14:0) [cytosol] + atp c ATP C10H12N5O13P3 [cytosol] + h2o c H2O H2O [cytosol] => pi c Phosphate [cytosol] + adp c ADP C10H12N5O10P2 [cytosol] + h c H+ [cytosol] + pe140 p Phosphatidylethanolamine (ditetradecanoyl, n-C14:0) [periplasm] | several | - | NP_215789 | -
atp c+h2o c+pe160 c→adp c+h c+pi c+pe160 p | pe160 c Phosphatidylethanolamine (dihexadecanoyl, n-C16:0) [cytosol] + atp c ATP C10H12N5O13P3 [cytosol] + h2o c H2O H2O [cytosol] => pi c Phosphate [cytosol] + adp c ADP C10H12N5O10P2 [cytosol] + h c H+ [cytosol] + pe160 p Phosphatidylethanolamine (dihexadecanoyl, n-C16:0) [periplasm] | several | - | NP_215789 | -
atp c+h2o c+pe141 c→adp c+h c+pi c+pe141 p | pe141 c Phosphatidylethanolamine (ditetradec-7-enoyl, n-C14:1) [cytosol] + atp c ATP C10H12N5O13P3 [cytosol] + h2o c H2O H2O [cytosol] => pi c Phosphate [cytosol] + pe141 p Phosphatidylethanolamine (ditetradec-7-enoyl, n-C14:1) [periplasm] + adp c ADP C10H12N5O10P2 [cytosol] + h c H+ [cytosol] | several | - | NP_215789 | -
atp c+h2o c+ps160 c→adp c+h c+pi c+ps160 p | ps160 c Phosphatidylserine (dihexadecanoyl, n-C16:0) [cytosol] + atp c ATP C10H12N5O13P3 [cytosol] + h2o c H2O H2O [cytosol] => pi c Phosphate [cytosol] + adp c ADP C10H12N5O10P2 [cytosol] + h c H+ [cytosol] + ps160 p Phosphatidylserine (dihexadecanoyl, n-C16:0) [periplasm] | several | - | NP_215789 | -
atp c+cobalt2 c+h2o c→adp c+h c+pi c+cobalt2 p | cobalt2 c Co2+ [cytosol] + atp c ATP C10H12N5O13P3 [cytosol] + h2o c H2O H2O [cytosol] => pi c Phosphate [cytosol] + adp c ADP C10H12N5O10P2 [cytosol] + h c H+ [cytosol] + cobalt2 p Co2+ [periplasm] | several | - | NP_215985 or NP_218260 | -
atp c+h2o c+pa120 c→adp c+h c+pi c+pa120 p | pa120 c 1,2-didodecanoyl-sn-glycerol 3-phosphate [cytosol] + atp c ATP C10H12N5O13P3 [cytosol] + h2o c H2O H2O [cytosol] => pi c Phosphate [cytosol] + adp c ADP C10H12N5O10P2 [cytosol] + h c H+ [cytosol] + pa120 p 1,2-didodecanoyl-sn-glycerol 3-phosphate [periplasm] | several | - | NP_215789 | -
atp c+h2o c+hghhlipa c→adp c+h c+pi c+hghhlipa p | hghhlipa c Heptosyl-glucosyl-heptosyl-heptosyl-kdo2-lipidA [cytosol] + atp c ATP C10H12N5O13P3 [cytosol] + h2o c H2O H2O [cytosol] => pi c Phosphate [cytosol] + adp c ADP C10H12N5O10P2 [cytosol] + h c H+ [cytosol] + hghhlipa p Heptosyl-glucosyl-heptosyl-heptosyl-kdo2-lipidA [periplasm] | several | - | NP_215789 | -
atp c+h2o c+ni2 p→adp c+h c+ni2 c+pi c | ni2 p Nickel [periplasm] + atp c ATP C10H12N5O13P3 [cytosol] + h2o c H2O H2O [cytosol] => pi c Phosphate [cytosol] + adp c ADP C10H12N5O10P2 [cytosol] + h c H+ [cytosol] + ni2 c Nickel [cytosol] | several | 3.6.3.24 | NP_217787 or NP_215484 or NP_214617 or NP_214606 | -
atp c+h2o c+pg141 c→adp c+h c+pi c+pg141 p | pg141 c Phosphatidylglycerol (ditetradec-7-enoyl, n-C14:1) [cytosol] + atp c ATP C10H12N5O13P3 [cytosol] + h2o c H2O H2O [cytosol] => pi c Phosphate [cytosol] + adp c ADP C10H12N5O10P2 [cytosol] + h c H+ [cytosol] + pg141 p Phosphatidylglycerol (ditetradec-7-enoyl, n-C14:1) [periplasm] | several | - | NP_215789 | -
atp c+h2o c+pg120 c→adp c+h c+pi c+pg120 p | pg120 c Phosphatidylglycerol (didodecanoyl, n-C12:0) [cytosol] + atp c ATP C10H12N5O13P3 [cytosol] + h2o c H2O H2O [cytosol] => pi c Phosphate [cytosol] + adp c ADP C10H12N5O10P2 [cytosol] + h c H+ [cytosol] + pg120 p Phosphatidylglycerol (didodecanoyl, n-C12:0) [periplasm] | several | - | NP_215789 | -
atp c+h2o c+pgp181 c→adp c+h c+pi c+pgp181 p | pgp181 c Phosphatidylglycerophosphate (dioctadec-11-enoyl, n-C18:1) [cytosol] + atp c ATP C10H12N5O13P3 [cytosol] + h2o c H2O H2O [cytosol] => pi c Phosphate [cytosol] + adp c ADP C10H12N5O10P2 [cytosol] + h c H+ [cytosol] + pgp181 p Phosphatidylglycerophosphate (dioctadec-11-enoyl, n-C18:1) [periplasm] | several | - | NP_215789 | -
atp c+h2o c+ps120 c→adp c+h c+pi c+ps120 p | ps120 c Phosphatidylserine (didodecanoyl, n-C12:0) [cytosol] + atp c ATP C10H12N5O13P3 [cytosol] + h2o c H2O H2O [cytosol] => pi c Phosphate [cytosol] + ps120 p Phosphatidylserine (didodecanoyl, n-C12:0) [periplasm] + adp c ADP C10H12N5O10P2 [cytosol] + h c H+ [cytosol] | several | - | NP_215789 | -
atp c+h2o c+pgp160 c→adp c+h c+pi c+pgp160 p | pgp160 c Phosphatidylglycerophosphate (dihexadecanoyl, n-C16:0) [cytosol] + atp c ATP C10H12N5O13P3 [cytosol] + h2o c H2O H2O [cytosol] => pi c Phosphate [cytosol] + adp c ADP C10H12N5O10P2 [cytosol] + h c H+ [cytosol] + pgp160 p Phosphatidylglycerophosphate (dihexadecanoyl, n-C16:0) [periplasm] | several | - | NP_215789 | -
atp c+h2o c+pgp180 c→adp c+h c+pi c+pgp180 p | pgp180 c Phosphatidylglycerophosphate (dioctadecanoyl, n-C18:0) [cytosol] + atp c ATP C10H12N5O13P3 [cytosol] + h2o c H2O H2O [cytosol] => pi c Phosphate [cytosol] + adp c ADP C10H12N5O10P2 [cytosol] + h c H+ [cytosol] + pgp180 p Phosphatidylglycerophosphate (dioctadecanoyl, n-C18:0) [periplasm] | several | - | NP_215789 | -
atp c+h2o c+pe120 c→adp c+h c+pi c+pe120 p | pe120 c Phosphatidylethanolamine (didodecanoyl, n-C12:0) [cytosol] + atp c ATP C10H12N5O13P3 [cytosol] + h2o c H2O H2O [cytosol] => pi c Phosphate [cytosol] + pe120 p Phosphatidylethanolamine (didodecanoyl, n-C12:0) [periplasm] + adp c ADP C10H12N5O10P2 [cytosol] + h c H+ [cytosol] | several | - | NP_215789 | -
na1 p+hco3 p⇌hco3 c+na1 c | na1 p Sodium [periplasm] + hco3 p Bicarbonate [periplasm] <=> na1 c Sodium [cytosol] + hco3 c Bicarbonate [cytosol] | several | - | NP_216903 | -
2.0uaagmda c→2.0h c+2.0udcpdp c+murein5p5p p | 2 uaagmda c Undecaprenyl-diphospho-N-acetylmuramoyl-(N-acetylglucosamine)-L-ala-D-glu-meso-2,6-diaminopimeloyl-D-ala-D-ala [cytosol] => 2 h c H+ [cytosol] + murein5p5p p Two linked disacharide pentapeptide murein units (uncrosslinked, middle of chain) [periplasm] + 2 udcpdp c Undecaprenyl diphosphate [cytosol] | several | - | YP_177687 or NP_216679 | -
atp c+h2o c+icolipacy c→adp c+h c+pi c+icolipacy p | icolipacy_c_Inner core oligosaccharide lipid A (Synechococcus elongatus 7942) [cytosol] + atp c ATP C10H12N5O13P3 [cytosol] + h2o c H2O H2O [cytosol] => pi c Phosphate [cytosol] + adp c ADP C10H12N5O10P2 [cytosol] + h c H+ [cytosol] + icolipacy_p_Inner core oligosaccharide lipid A (Synechococcus elongatus 7942) [periplasm] | several | - | NP_215865 or NP_215788 or NP_215789 | -
atp c+cu2 c+h2o c→adp c+h c+pi c+cu2 u | cu2 c Copper [cytosol] + atp c ATP C10H12N5O13P3 [cytosol] + h2o c H2O H2O [cytosol] => pi c Phosphate [cytosol] + adp c ADP C10H12N5O10P2 [cytosol] + h c H+ [cytosol] + cu2 u Copper [thylakoid] | several | 3.6.3.4 | NP_217787 or NP_215484 or NP_214617 or NP_214606 | -
atp c+cu2 c+h2o c→adp c+h c+pi c+cu2 p | cu2 c Copper [cytosol] + atp c ATP C10H12N5O13P3 [cytosol] + h2o c H2O H2O [cytosol] => pi c Phosphate [cytosol] + adp c ADP C10H12N5O10P2 [cytosol] + h c H+ [cytosol] + cu2 p Copper [periplasm] | several | 3.6.3.4 | NP_217787 or NP_215484 or NP_214617 or NP_214606 | -
atp c+h2o c+cu2 p→adp c+cu2 c+h c+pi c | cu2 p Copper [periplasm] + atp c ATP C10H12N5O13P3 [cytosol] + h2o c H2O H2O [cytosol] => pi c Phosphate [cytosol] + adp c ADP C10H12N5O10P2 [cytosol] + h c H+ [cytosol] + cu2 c Copper [cytosol] | several | 3.6.3.4 | NP_217787 or NP_215484 or NP_214617 or NP_214606 | -
k c+nh4 p→nh4 c+k p | nh4 p Ammonium [periplasm] + k c Potassium [cytosol] => k p Potassium [periplasm] + nh4 c Ammonium [cytosol] | several | - | NP_217436 | -
atp c+h2o c+k p→adp c+k c+pi c+h p | k p Potassium [periplasm] + atp c ATP C10H12N5O13P3 [cytosol] + h2o c H2O H2O [cytosol] => pi c Phosphate [cytosol] + adp c ADP C10H12N5O10P2 [cytosol] + h p H+ [periplasm] + k c Potassium [cytosol] | several | 3.6.3.10, 3.6.3.12 | NP_215547 and NP_215546 and NP_215545 | -

Genes: NP_214633, NP_215722, NP_214728, NP_218023, NP_216266, YP_177983, NP_214784, NP_216900, NP_215574, NP_216703, NP_215065, NP_218078, NP_214680, NP_214613, NP_215943, NP_217021, NP_217605, NP_215789, NP_217848, NP_217686, NP_214817, NP_214953, NP_216779, NP_214582, NP_217787, NP_215985, NP_214617, NP_214606, NP_218260, YP_177824, NP_216138, NP_214906, NP_216370, NP_216845, NP_214781, NP_214775, NP_215484, YP_177769, NP_215451, NP_215335, YP_177768, NP_215444, NP_215448, YP_177771, NP_215755, NP_217436, YP_177879, NP_216916, NP_216915, NP_216914, NP_216374, NP_217452, NP_217348, NP_217819, NP_216255, NP_215423, NP_216513, NP_214876, NP_216327, NP_216655, NP_215059, NP_215547, NP_215546, NP_215545, NP_216903, YP_177687, NP_216679, NP_215865, NP_215788

Subsystem: Transport